Starch and sucrose metabolism in Staphylococcus epidermidis VCU128
Subsystem of AGORA2 Staphylococcus epidermidis VCU128, a genome-scale metabolic model of Staphylococcus epidermidis VCU128, version 2.01. It holds 5 reactions and 6 genes.

reaction | equation | compartment | EC | gene rule | PMID
FFSD: beta-fructofuranosidase | Water + Sucrose 6-phosphate -> D-Fructose + D-Glucose 6-phosphate | cytosol | 3.2.1.26 | - | -
G16BPS: 3 phospho D glyceroyl phosphate alpha D glucose 1 phosphate 6 phosphotransferase | 3-Phospho-D-glyceroyl phosphate + D-Glucose 1-phosphate <-> 3-Phospho-D-glycerate + Alpha-D-Glucose 1,6-bisphosphate | cytosol | - | WP_002446661.1 or SEVCU128_RS08695 | -
MALT: Alpha-Glucosidase | Water + Maltose -> 2 D-glucose | cytosol | 3.2.1.20 | SEVCU128_RS10680 or WP_002490002.1 | -
S1FBFRCTSLT: Sucrose:sucrose 1F-beta-D-fructosyltransferase | 2 Sucrose <-> 1F-beta-D-Fructosylsucrose + D-glucose | cytosol | - | SEVCU128_RS06000 or WP_002490294.1 | -
MALT6PH: maltose-6-phosphate hydrolase | Water + Maltose 6-phosphate -> D-Glucose 6-phosphate + D-glucose | cytosol | 3.2.1.122 | - | -

Genes: WP_002446661.1, SEVCU128_RS08695, SEVCU128_RS10680, WP_002490002.1, SEVCU128_RS06000, WP_002490294.1